Fatty acid synthesis in Pseudoramibacter alactolyticus ATCC 23263
Subsystem of EMBL GEMs Pseudoramibacter alactolyticus ATCC 23263, a genome-scale metabolic model of Pseudoramibacter alactolyticus ATCC 23263. It holds 3 reactions and 2 genes.
The model file names no subsystems; reactions are grouped by the subsystem or pathway that their identifiers have in BiGG, VMH, KEGG or MetaCyc, so a group may be only a fragment of its pathway.

1. B-ketoacyl synthetase (octadecanoate), EC 2.3.1.41
   Acetyl-CoA + 23 H+ + 8 Malonyl-CoA + 16 NADPH → 8 CO2 + 9 CoA + 7 H2O + 16 NADP+ + Octadecanoate (n-C18:0)  (cytosol)
   Genes: fabF and HMPREF0721_RS08800

2. B-ketoacyl synthetase (n-C18:1)
   Acetyl-CoA + 22 H+ + 8 Malonyl-CoA + 15 NADPH → 8 CO2 + 9 CoA + 7 H2O + 15 NADP+ + Octadecenoate (n-C18:1)  (cytosol)
   Genes: fabF and HMPREF0721_RS08800

3. B-ketoacyl synthetase (n-C16:1)
   Acetyl-CoA + 19 H+ + 7 Malonyl-CoA + 13 NADPH → 7 CO2 + 8 CoA + 6 H2O + Hexadecenoate (n-C16:1) + 13 NADP+  (cytosol)
   Genes: fabF and HMPREF0721_RS08800